1207055.0 (lanl/friendlyNets): Pantothenate and CoA biosynthesis
Organism: Sphingobium sp. C100
13 reactions and 10 genes.
The model file names no subsystems; reactions are grouped by the subsystem or pathway that their identifiers have in BiGG, VMH, KEGG or MetaCyc, so a group may be only a fragment of its pathway.

- apo-ACP + CoA <-> Adenosine 3-5-bisphosphate + ACP in the cytosol. CoA:apo-[acyl-carrier-protein] pantetheinephosphotransferase (EC 2.7.8.-, 2.7.8.7), encoded by ETI65001.1.
- PAN + ATP -> ADP + H+ + 4-phosphopantothenate in the cytosol. ATP:pantothenate 4'-phosphotransferase (EC 2.7.1.33), encoded by ETI63410.1.
- CTP + 4-phosphopantothenate + L-Cysteine -> (R)-4'-Phosphopantothenoyl-L-cysteine + PPi + CMP + 2 H+ in the cytosol. (R)-4'-Phosphopantothenate:L-cysteine ligase (EC 6.3.2.5), encoded by ETI62812.1.
- H+ + (R)-4'-Phosphopantothenoyl-L-cysteine -> CO2 + Phosphopantetheine in the cytosol. N-[(R)-4'-Phosphopantothenoyl]-L-cysteine carboxy-lyase (EC 4.1.1.36), encoded by ETI62812.1.
- Phosphopantetheine + ATP -> PPi + Dephospho-CoA in the cytosol. ATP:pantetheine-4'-phosphate adenylyltransferase (EC 2.7.7.3), encoded by ETI59663.1.
- Dephospho-CoA + ATP -> ADP + CoA + H+ in the cytosol. ATP:dephospho-CoA 3'-phosphotransferase (EC 2.7.1.24), encoded by ETI63376.1.
- ATP + L-Cysteine + 4-phosphopantothenate -> PPi + AMP + 2 H+ + (R)-4'-Phosphopantothenoyl-L-cysteine in the cytosol. (R)-4'-Phosphopantothenate:L-cysteine ligase (EC 6.3.2.5, 6.3.2.51), encoded by ETI62812.1.
- N-Pantothenoylcysteine + ATP -> ADP + H+ + (R)-4'-Phosphopantothenoyl-L-cysteine in the cytosol. ATP:pantothenate 4'-phosphotransferase (EC 2.7.1.33), encoded by ETI63410.1.
- Pantoate + NADP <-> 2-Dehydropantoate + NADPH + H+ in the cytosol. (R)-Pantoate:NADP+ 2-oxidoreductase (EC 1.1.1.169), encoded by ETI64664.1 or ETI64660.1.
- H2O + 3-Methyl-2-oxobutanoate + 5-10-Methylenetetrahydrofolate <-> Tetrahydrofolate + 2-Dehydropantoate in the cytosol. 5,10-Methylenetetrahydrofolate:3-methyl-2-oxobutanoate hydroxymethyltransferase (EC 2.1.2.11), encoded by ETI58521.1.
- Pantetheine + ATP -> ADP + H+ + Phosphopantetheine in the cytosol. ATP:pantothenate 4'-phosphotransferase (EC 2.7.1.33, 2.7.1.34), encoded by ETI63410.1.
- ALCTT + NADPH + H+ <-> NADP + 2,3-Dihydroxy-isovalerate in the cytosol. 2,3-Dihydroxy-3-methylbutanoate:NADP+ oxidoreductase (isomerizing) (EC 1.1.1.86), encoded by ETI63269.1.
- 2,3-Dihydroxy-isovalerate -> 3-Methyl-2-oxobutanoate + H2O in the cytosol. 2,3-Dihydroxy-3-methylbutanoate hydro-lyase (EC 4.2.1.9), encoded by ETI63174.1.